Glycerophospholipid metabolism in Haemophilus influenzae Rd KW20
Subsystem of KBase model GCF_000027305.1, a genome-scale metabolic model of Haemophilus influenzae Rd KW20. It holds 104 reactions and 15 genes.
The model file names no subsystems; reactions are grouped by the subsystem or pathway that their identifiers have in BiGG, VMH, KEGG or MetaCyc, so a group may be only a fragment of its pathway.

1. Lysophospholipase L1 (2-acylglycerophosphoethanolamine, n-C16:1) (periplasm), EC 3.1.1.5
   H2O + 1-Acyl-sn-glycero-3-phosphoethanolamine hexadec-9-enoyl ⇌ H+ + Glycerophosphoethanolamine + hexadecenoate  (cytosol)
   Genes: HI0645

2. Lysophospholipase L2 (2-acylglycerophosphoethanolamine, n-C12:0), EC 3.1.1.5
   H2O + 2-Acyl-sn-glycero-3-phosphoethanolamine dodecanoyl ⇌ H+ + Glycerophosphoethanolamine + ddca  (cytosol)
   Genes: HI0645

3. Lysophospholipase L1 (2-acylglycerophosphoethanolamine, n-C18:1) (periplasm), EC 3.1.1.5
   H2O + L-2-Lysophosphatidylethanolamine ⇌ H+ + Glycerophosphoethanolamine + octadecenoate  (cytosol)
   Genes: HI0645

4. Lysophospholipase L2 (2-acylglycerophosphoethanolamine, n-C16:0), EC 3.1.1.5
   H2O + 2-Acyl-sn-glycero-3-phosphoethanolamine (n-C16:0) ⇌ H+ + Palmitate + Glycerophosphoethanolamine  (cytosol)
   Genes: HI0645

5. Lysophospholipase L1 (2-acylglycerophosphotidate, n-C16:0) (periplasm), EC 3.1.1.5
   H2O + 1-hexadecanoyl-sn-glycerol 3-phosphate ⇌ 2 H+ + Glycerol-3-phosphate + Palmitate  (cytosol)
   Genes: HI0645

6. Lysophospholipase L2 (2-acylglycerophosphotidate, n-C12:0), EC 3.1.1.5
   H2O + 2-dodecanoyl-sn-glycerol 3-phosphate ⇌ 2 H+ + Glycerol-3-phosphate + ddca  (cytosol)
   Genes: HI0645

7. Lysophospholipase L1 (2-acylglycerophosphotidate, n-C12:0) (periplasm), EC 3.1.1.5
   H2O + 1-dodecanoyl-sn-glycerol 3-phosphate ⇌ H+ + Glycerol-3-phosphate + ddca  (cytosol)
   Genes: HI0645

8. Lysophospholipase L2 (2-acylglycerophosphotidate, n-C18:1), EC 3.1.1.5
   H2O + 2-octadec-11-enoyl-sn-glycerol 3-phosphate ⇌ 2 H+ + Glycerol-3-phosphate + octadecenoate  (cytosol)
   Genes: HI0645

9. Lysophospholipase L1 (2-acylglycerophosphotidate, n-C18:1) (periplasm), EC 3.1.1.5
   H2O + 1-octadec-11-enoyl-sn-glycerol 3-phosphate ⇌ 2 H+ + Glycerol-3-phosphate + octadecenoate  (cytosol)
   Genes: HI0645

10. sn-Glycerol-3-phosphate:NADP+ 2-oxidoreductase, EC 1.1.1.94
   NADP + Glycerol-3-phosphate ⇌ NADPH + H+ + Glycerone-phosphate  (cytosol)
   Genes: HI0605
   KEGG R00844

11. sn-Glycerol-3-phosphate:NAD+ 2-oxidoreductase, EC 1.1.1.8, 1.1.1.94
   NAD + Glycerol-3-phosphate ⇌ NADH + H+ + Glycerone-phosphate  (cytosol)
   Genes: HI0605
   KEGG R00842

12. sn-Glycerol-3-phosphate:(acceptor) 2-oxidoreductase, EC 1.1.5.3, 1.1.99.5
   FAD + H+ + Glycerol-3-phosphate ⇌ Glycerone-phosphate + FADH2  (cytosol)
   Genes: HI0684 or HI0685
   KEGG R00848

13. glycerol-3-phosphate acyltransferase (C18:0), EC 2.3.1.15
   H+ + Glycerol-3-phosphate + Octadecanoyl-ACP → ACP + 1-octadecanoyl-sn-glycerol 3-phosphate  (cytosol)
   Genes: HI0748 or HI0266

14. Lysophospholipase L1 (2-acylglycerophosphotidate, n-C18:0) (periplasm), EC 3.1.1.5
   H2O + 1-octadecanoyl-sn-glycerol 3-phosphate ⇌ H+ + Glycerol-3-phosphate + ocdca  (cytosol)
   Genes: HI0645

15. Phosphatidylglycerol synthase (n-C16:0), EC 2.7.8.5
   Glycerol-3-phosphate + CDP-1,2-dihexadecanoylglycerol ⇌ CMP + Phosphatidylglycerophosphate dihexadecanoyl  (cytosol)
   Genes: HI0123

16. phosphatidylglycerol phosphate phosphatase (n-C16:0), EC 3.1.3.27
   H2O + Phosphatidylglycerophosphate dihexadecanoyl → Phosphate + H+ + Phosphatidylglycerol dihexadecanoyl  (cytosol)
   Genes: HI1306 or HI0211

17. Phosphatidylglycerol synthase (n-C18:1), EC 2.7.8.5
   Glycerol-3-phosphate + CDP-1,2-dioctadec-11-enoylglycerol ⇌ CMP + Phosphatidylglycerophosphate dioctadec-11-enoyl  (cytosol)
   Genes: HI0123

18. phosphatidylglycerol phosphate phosphatase (n-C18:1), EC 3.1.3.27
   H2O + Phosphatidylglycerophosphate dioctadec-11-enoyl → Phosphate + H+ + Phosphatidylglycerol dioctadec-11-enoyl  (cytosol)
   Genes: HI1306 or HI0211

19. Lysophospholipase L2 (2-acylglycerophosphotidate, n-C18:0), EC 3.1.1.5
   H2O + 2-octadecanoyl-sn-glycerol 3-phosphate ⇌ 2 H+ + Glycerol-3-phosphate + ocdca  (cytosol)
   Genes: HI0645

20. Lysophospholipase L2 (2-acylglycerophosphotidate, n-C16:1), EC 3.1.1.5
   H2O + 2-hexadec-9-enoyl-sn-glycerol 3-phosphate ⇌ 2 H+ + Glycerol-3-phosphate + hexadecenoate  (cytosol)
   Genes: HI0645

21. glycerol-3-phosphate acyltransferase (C12:0), EC 2.3.1.15
   Glycerol-3-phosphate + Dodecanoyl-ACP → ACP + 1-dodecanoyl-sn-glycerol 3-phosphate  (cytosol)
   Genes: HI0748 or HI0266

22. 1-tetradecanoyl-sn-glycerol 3-phosphate O-acyltransferase (n-C12:0), EC 2.3.1.51
   H+ + Dodecanoyl-ACP + 1-dodecanoyl-sn-glycerol 3-phosphate → ACP + 1,2-didodecanoyl-sn-glycerol 3-phosphate  (cytosol)
   Genes: HI0734

23. CDP-diacylglycerol synthetase (n-C12:0), EC 2.7.7.41
   CTP + 1,2-didodecanoyl-sn-glycerol 3-phosphate ⇌ PPi + H+ + CDP-1,2-didodecanoylglycerol  (cytosol)
   Genes: HI0919

24. Phosphatidylserine syntase (n-C12:0), EC 2.7.8.8
   L-Serine + CDP-1,2-didodecanoylglycerol → CMP + 2 H+ + phosphatidylserine didodecanoyl  (cytosol)
   Genes: HI0425

25. Phosphatidylserine decarboxylase (n-C12:0), EC 4.1.1.65
   2 H+ + phosphatidylserine didodecanoyl ⇌ CO2 + phosphatidylethanolamine didodecanoyl  (cytosol)
   Genes: HI0160

26. Phosphatidylglycerol synthase (n-C12:0), EC 2.7.8.5
   Glycerol-3-phosphate + CDP-1,2-didodecanoylglycerol ⇌ CMP + Phosphatidylglycerophosphate didodecanoyl  (cytosol)
   Genes: HI0123

27. phosphatidylglycerol phosphate phosphatase (n-C14:0), EC 3.1.3.27
   H2O + Phosphatidylglycerophosphate didodecanoyl → Phosphate + H+ + Phosphatidylglycerol didodecanoyl  (cytosol)
   Genes: HI1306 or HI0211

28. diacylglycerol kinase (n-C12:0), EC 2.7.1.107
   ATP + 1,2-Diacyl-sn-glycerol didodecanoyl ⇌ ADP + 1,2-didodecanoyl-sn-glycerol 3-phosphate  (cytosol)
   Genes: HI0335

29. Phosphatidylglycerol synthase (n-C18:0), EC 2.7.8.5
   Glycerol-3-phosphate + CDP-1,2-dioctadecanoylglycerol ⇌ CMP + Phosphatidylglycerophosphate dioctadecanoyl  (cytosol)
   Genes: HI0123

30. phosphatidylglycerol phosphate phosphatase (n-C18:0), EC 3.1.3.27
   H2O + Phosphatidylglycerophosphate dioctadecanoyl → Phosphate + H+ + Phosphatidylglycerol dioctadecanoyl  (cytosol)
   Genes: HI1306 or HI0211

31. Lysophospholipase L2 (2-acylglycerophosphotidate, n-C16:0), EC 3.1.1.5
   H2O + 2-hexadecanoyl-sn-glycerol 3-phosphate ⇌ 2 H+ + Glycerol-3-phosphate + Palmitate  (cytosol)
   Genes: HI0645

32. glycerol-3-phosphate acyltransferase (C14:0), EC 2.3.1.15
   Glycerol-3-phosphate + Myristoyl-ACP → ACP + 1-tetradecanoyl-sn-glycerol 3-phosphate  (cytosol)
   Genes: HI0748 or HI0266

33. 1-tetradecanoyl-sn-glycerol 3-phosphate O-acyltransferase (n-C14:0), EC 2.3.1.51
   H+ + Myristoyl-ACP + 1-tetradecanoyl-sn-glycerol 3-phosphate → ACP + 1,2-ditetradecanoyl-sn-glycerol 3-phosphate  (cytosol)
   Genes: HI0734

34. CDP-diacylglycerol synthetase (n-C14:0), EC 2.7.7.41
   CTP + 1,2-ditetradecanoyl-sn-glycerol 3-phosphate ⇌ PPi + H+ + CDP-1,2-ditetradecanoylglycerol  (cytosol)
   Genes: HI0919

35. Phosphatidylserine syntase (n-C14:0), EC 2.7.8.8
   L-Serine + CDP-1,2-ditetradecanoylglycerol → CMP + 2 H+ + phosphatidylserine ditetradecanoyl  (cytosol)
   Genes: HI0425

36. Phosphatidylserine decarboxylase (n-C14:0), EC 4.1.1.65
   2 H+ + phosphatidylserine ditetradecanoyl ⇌ CO2 + phosphatidylethanolamine ditetradecanoyl  (cytosol)
   Genes: HI0160

37. Phosphatidylglycerol synthase (n-C14:0), EC 2.7.8.5
   Glycerol-3-phosphate + CDP-1,2-ditetradecanoylglycerol ⇌ CMP + Phosphatidylglycerophosphate ditetradecanoyl  (cytosol)
   Genes: HI0123

38. phosphatidylglycerol phosphate phosphatase (n-C14:0), EC 3.1.3.27
   H2O + Phosphatidylglycerophosphate ditetradecanoyl → Phosphate + H+ + Phosphatidylglycerol ditetradecanoyl  (cytosol)
   Genes: HI1306 or HI0211

39. diacylglycerol kinase (n-C14:0), EC 2.7.1.107
   ATP + 1,2-Diacyl-sn-glycerol ditetradecanoyl ⇌ ADP + 1,2-ditetradecanoyl-sn-glycerol 3-phosphate  (cytosol)
   Genes: HI0335

40. Lysophospholipase L1 (2-acylglycerophosphotidate, n-C14:0) (periplasm), EC 3.1.1.5
   H2O + 1-tetradecanoyl-sn-glycerol 3-phosphate ⇌ H+ + Glycerol-3-phosphate + Myristic acid  (cytosol)
   Genes: HI0645

41. glycerol-3-phosphate acyltransferase (C18:1), EC 2.3.1.15
   2 H+ + Glycerol-3-phosphate + Octadecenoyl-ACP → ACP + 1-octadec-11-enoyl-sn-glycerol 3-phosphate  (cytosol)
   Genes: HI0748 or HI0266

42. 1-octadec-7-enoyl-sn-glycerol 3-phosphate O-acyltransferase (n-C18:1), EC 2.3.1.51
   H+ + Octadecenoyl-ACP + 1-octadec-11-enoyl-sn-glycerol 3-phosphate → ACP + 1,2-dioctadec-11-enoyl-sn-glycerol 3-phosphate  (cytosol)
   Genes: HI0734

43. diacylglycerol kinase (n-C18:1), EC 2.7.1.107
   ATP + 1,2-Diacyl-sn-glycerol dioctadec-11-enoyl ⇌ ADP + 1,2-dioctadec-11-enoyl-sn-glycerol 3-phosphate  (cytosol)
   Genes: HI0335

44. CDP-diacylglycerol synthetase (n-C18:1), EC 2.7.7.41
   CTP + 1,2-dioctadec-11-enoyl-sn-glycerol 3-phosphate ⇌ PPi + H+ + CDP-1,2-dioctadec-11-enoylglycerol  (cytosol)
   Genes: HI0919

45. Phosphatidylserine syntase (n-C18:1), EC 2.7.8.8
   L-Serine + CDP-1,2-dioctadec-11-enoylglycerol → CMP + 2 H+ + phosphatidylserine dioctadec-11-enoyl  (cytosol)
   Genes: HI0425

46. Phosphatidylserine decarboxylase (n-C18:1), EC 4.1.1.65
   2 H+ + phosphatidylserine dioctadec-11-enoyl ⇌ CO2 + phosphatidylethanolamine dioctadec-11-enoyl  (cytosol)
   Genes: HI0160

47. Phosphatidylglycerol synthase (n-C14:1), EC 2.7.8.5
   Glycerol-3-phosphate + CDP-1,2-ditetradec-7-enoylglycerol ⇌ CMP + Phosphatidylglycerophosphate ditetradec-7-enoyl  (cytosol)
   Genes: HI0123

48. phosphatidylglycerol phosphate phosphatase (n-C14:1), EC 3.1.3.27
   H2O + Phosphatidylglycerophosphate ditetradec-7-enoyl → Phosphate + H+ + Phosphatidylglycerol ditetradec-7-enoyl  (cytosol)
   Genes: HI1306 or HI0211

49. Lysophospholipase L2 (2-acylglycerophosphotidate, n-C14:0), EC 3.1.1.5
   H2O + 2-tetradecanoyl-sn-glycerol 3-phosphate ⇌ 2 H+ + Glycerol-3-phosphate + Myristic acid  (cytosol)
   Genes: HI0645

50. glycerol-3-phosphate acyltransferase (C14:1), EC 2.3.1.15
   2 H+ + Glycerol-3-phosphate + Tetradecenoyl-ACP → ACP + 1-tetradec-7-enoyl-sn-glycerol 3-phosphate  (cytosol)
   Genes: HI0748 or HI0266

51. Lysophospholipase L1 (2-acylglycerophosphotidate, n-C14:1) (periplasm), EC 3.1.1.5
   H2O + 1-tetradec-7-enoyl-sn-glycerol 3-phosphate → 2 H+ + Glycerol-3-phosphate + tetradecenoate  (cytosol)
   Genes: HI0645

52. glycerol-3-phosphate acyltransferase (C16:1), EC 2.3.1.15
   2 H+ + Glycerol-3-phosphate + Hexadecenoyl-ACP → ACP + 1-hexadec-9-enoyl-sn-glycerol 3-phosphate  (cytosol)
   Genes: HI0748 or HI0266

53. 1-hexadec-7-enoyl-sn-glycerol 3-phosphate O-acyltransferase (n-C16:1), EC 2.3.1.51
   H+ + Hexadecenoyl-ACP + 1-hexadec-9-enoyl-sn-glycerol 3-phosphate → ACP + 1,2-dihexadec-9-enoyl-sn-glycerol 3-phosphate  (cytosol)
   Genes: HI0734

54. CDP-diacylglycerol synthetase (n-C16:1), EC 2.7.7.41
   CTP + 1,2-dihexadec-9-enoyl-sn-glycerol 3-phosphate ⇌ PPi + H+ + CDP-1,2-dihexadec-9-enoylglycerol  (cytosol)
   Genes: HI0919

55. Phosphatidylserine syntase (n-C16:1), EC 2.7.8.8
   L-Serine + CDP-1,2-dihexadec-9-enoylglycerol → CMP + 2 H+ + phosphatidylserine dihexadec-9-enoyl  (cytosol)
   Genes: HI0425

56. Phosphatidylserine decarboxylase (n-C16:1), EC 4.1.1.65
   2 H+ + phosphatidylserine dihexadec-9-enoyl ⇌ CO2 + phosphatidylethanolamine dihexadec-9enoyl  (cytosol)
   Genes: HI0160

57. Phosphatidylglycerol synthase (n-C16:1), EC 2.7.8.5
   Glycerol-3-phosphate + CDP-1,2-dihexadec-9-enoylglycerol ⇌ CMP + Phosphatidylglycerophosphate dihexadec-9-enoyl  (cytosol)
   Genes: HI0123

58. phosphatidylglycerol phosphate phosphatase (n-C16:1), EC 3.1.3.27
   H2O + Phosphatidylglycerophosphate dihexadec-9-enoyl → Phosphate + H+ + Phosphatidylglycerol dihexadec-9-enoyl  (cytosol)
   Genes: HI1306 or HI0211

59. diacylglycerol kinase (n-C16:1), EC 2.7.1.107
   ATP + 1,2-Diacyl-sn-glycerol dihexadec-9-enoyl ⇌ ADP + 1,2-dihexadec-9-enoyl-sn-glycerol 3-phosphate  (cytosol)
   Genes: HI0335

60. Lysophospholipase L1 (2-acylglycerophosphotidate, n-C16:1) (periplasm), EC 3.1.1.5
   H2O + 1-hexadec-9-enoyl-sn-glycerol 3-phosphate ⇌ 2 H+ + Glycerol-3-phosphate + hexadecenoate  (cytosol)
   Genes: HI0645

61. glycerol-3-phosphate acyltransferase (C16:0), EC 2.3.1.15
   2 H+ + Glycerol-3-phosphate + Palmitoyl-ACP → ACP + 1-hexadecanoyl-sn-glycerol 3-phosphate  (cytosol)
   Genes: HI0748 or HI0266

62. 1-hexadecanoyl-sn-glycerol 3-phosphate O-acyltransferase (n-C16:0), EC 2.3.1.51
   H+ + Palmitoyl-ACP + 1-hexadecanoyl-sn-glycerol 3-phosphate → ACP + 1,2-dihexadecanoyl-sn-glycerol 3-phosphate  (cytosol)
   Genes: HI0734

63. diacylglycerol kinase (n-C16:0), EC 2.7.1.107
   ATP + 1,2-Diacyl-sn-glycerol dihexadecanoyl ⇌ ADP + 1,2-dihexadecanoyl-sn-glycerol 3-phosphate  (cytosol)
   Genes: HI0335

64. CDP-diacylglycerol synthetase (n-C16:0), EC 2.7.7.41
   CTP + 1,2-dihexadecanoyl-sn-glycerol 3-phosphate ⇌ PPi + H+ + CDP-1,2-dihexadecanoylglycerol  (cytosol)
   Genes: HI0919

65. Phosphatidylserine syntase (n-C16:0), EC 2.7.8.8
   L-Serine + CDP-1,2-dihexadecanoylglycerol → CMP + 2 H+ + phosphatidylserine dihexadecanoyl  (cytosol)
   Genes: HI0425

66. Phosphatidylserine decarboxylase (n-C16:0), EC 4.1.1.65
   2 H+ + phosphatidylserine dihexadecanoyl ⇌ CO2 + phosphatidylethanolamine dihexadecanoyl  (cytosol)
   Genes: HI0160

67. Lysophospholipase L1 (2-acylglycerophosphoglycerol, n-C16:1) (periplasm), EC 3.1.1.5
   H2O + 1-Acyl-sn-glycero-3-phosphoglycerol hexadec-9-enoyl ⇌ H+ + Glycerophosphoglycerol + hexadecenoate  (cytosol)
   Genes: HI0645

68. Glycerophosphodiester phosphodiesterase (Glycerophosphoglycerol), EC 3.1.4.46
   H2O + Glycerophosphoglycerol → H+ + Glycerol-3-phosphate + Glycerol  (cytosol)
   Genes: HI0689

69. Lysophospholipase L2 (2-acylglycerophosphoglycerol, n-C12:0), EC 3.1.1.5
   H2O + 2-Acyl-sn-glycero-3-phosphoglycerol dodecanoyl ⇌ H+ + ddca + Glycerophosphoglycerol  (cytosol)
   Genes: HI0645

70. Lysophospholipase L1 (2-acylglycerophosphoethanolamine, n-C12:0) (periplasm), EC 3.1.1.5
   H2O + 1-Acyl-sn-glycero-3-phosphoethanolamine dodecanoyl ⇌ H+ + Glycerophosphoethanolamine + ddca  (cytosol)
   Genes: HI0645

71. Lysophospholipase L2 (2-acylglycerophosphoethanolamine, n-C18:1), EC 3.1.1.5
   H2O + 2-Acyl-sn-glycero-3-phosphoethanolamine octadec-11-enoyl ⇌ H+ + Glycerophosphoethanolamine + octadecenoate  (cytosol)
   Genes: HI0645

72. Lysophospholipase L2 (2-acylglycerophosphoethanolamine, n-C14:0), EC 3.1.1.5
   H2O + 2-Acyl-sn-glycero-3-phosphoethanolamine tetradecanoyl ⇌ H+ + Glycerophosphoethanolamine + Myristic acid  (cytosol)
   Genes: HI0645

73. Lysophospholipase L2 (2-acylglycerophosphoethanolamine, n-C18:0), EC 3.1.1.5
   H2O + 2-Acyl-sn-glycero-3-phosphoethanolamine (n-C18:0) ⇌ H+ + Glycerophosphoethanolamine + ocdca  (cytosol)
   Genes: HI0645

74. Lysophospholipase L1 (2-acylglycerophosphoethanolamine, n-C14:0) (periplasm), EC 3.1.1.5
   H2O + 1-Acyl-sn-glycero-3-phosphoethanolamine tetradecanoyl ⇌ H+ + Glycerophosphoethanolamine + Myristic acid  (cytosol)
   Genes: HI0645

75. sn-Glycero-3-phosphoethanolamine glycerophosphohydrolase, EC 3.1.4.2, 3.1.4.46
   H2O + Glycerophosphoethanolamine → H+ + Glycerol-3-phosphate + Aminoethanol  (cytosol)
   Genes: HI0689
   KEGG R01470

76. Lysophospholipase L1 (2-acylglycerophosphoethanolamine, n-C16:0) (periplasm), EC 3.1.1.5
   H2O + 1-Acyl-sn-glycero-3-phosphoethanolamine hexadecanoyl ⇌ H+ + Palmitate + Glycerophosphoethanolamine  (cytosol)
   Genes: HI0645

77. Lysophospholipase L1 (2-acylglycerophosphoglycerol, n-C16:0) (periplasm), EC 3.1.1.5
   H2O + 1-Acyl-sn-glycero-3-phosphoglycerol hexadecanoyl ⇌ H+ + Palmitate + Glycerophosphoglycerol  (cytosol)
   Genes: HI0645

78. Lysophospholipase L2 (2-acylglycerophosphoglycerol, n-C16:0), EC 3.1.1.5
   H2O + 2-Acyl-sn-glycero-3-phosphoglycerol hexadecanoyl ⇌ H+ + Palmitate + Glycerophosphoglycerol  (cytosol)
   Genes: HI0645

79. Lysophospholipase L1 (2-acylglycerophosphoglycerol, n-C18:0) (periplasm), EC 3.1.1.5
   H2O + 1-Acyl-sn-glycero-3-phosphoglycerol octadecanoyl ⇌ H+ + ocdca + Glycerophosphoglycerol  (cytosol)
   Genes: HI0645

80. Lysophospholipase L2 (2-acylglycerophosphoglycerol, n-C18:0), EC 3.1.1.5
   H2O + 2-Acyl-sn-glycero-3-phosphoglycerol octadecanoyl ⇌ H+ + ocdca + Glycerophosphoglycerol  (cytosol)
   Genes: HI0645

81. Lysophospholipase L1 (2-acylglycerophosphoglycerol, n-C14:1) (periplasm), EC 3.1.1.5
   H2O + 1-Acyl-sn-glycero-3-phosphoglycerol tetradec-7-enoyl ⇌ H+ + Glycerophosphoglycerol + tetradecenoate  (cytosol)
   Genes: HI0645

82. Lysophospholipase L2 (2-acylglycerophosphoglycerol, n-C14:0), EC 3.1.1.5
   H2O + 2-Acyl-sn-glycero-3-phosphoglycerol tetradecanoyl ⇌ H+ + Glycerophosphoglycerol + Myristic acid  (cytosol)
   Genes: HI0645

83. Lysophospholipase L2 (2-acylglycerophosphoglycerol, n-C18:1), EC 3.1.1.5
   H2O + 2-Acyl-sn-glycero-3-phosphoglycerol octadec-11-enoyl ⇌ H+ + Glycerophosphoglycerol + octadecenoate  (cytosol)
   Genes: HI0645

84. Lysophospholipase L1 (2-acylglycerophosphoglycerol, n-C12:0) (periplasm), EC 3.1.1.5
   H2O + 1-Acyl-sn-glycero-3-phosphoglycerol dodecanoyl ⇌ H+ + ddca + Glycerophosphoglycerol  (cytosol)
   Genes: HI0645

85. Lysophospholipase L1 (2-acylglycerophosphoglycerol, n-C14:0) (periplasm), EC 3.1.1.5
   H2O + 1-Acyl-sn-glycero-3-phosphoglycerol tetradecanoyl ⇌ H+ + Glycerophosphoglycerol + Myristic acid  (cytosol)
   Genes: HI0645

86. Lysophospholipase L1 (2-acylglycerophosphoglycerol, n-C18:1) (periplasm), EC 3.1.1.5
   H2O + 1-Acyl-sn-glycero-3-phosphoglycerol octadec-11-enoyl ⇌ H+ + Glycerophosphoglycerol + octadecenoate  (cytosol)
   Genes: HI0645

87. Lysophospholipase L2 (2-acylglycerophosphoglycerol, n-C16:1), EC 3.1.1.5
   H2O + 2-Acyl-sn-glycero-3-phosphoglycerol hexadec-9-enoyl ⇌ H+ + Glycerophosphoglycerol + hexadecenoate  (cytosol)
   Genes: HI0645

88. Lysophospholipase L2 (2-acylglycerophosphoethanolamine, n-C16:1), EC 3.1.1.5
   H2O + 2-Acyl-sn-glycero-3-phosphoethanolamine hexadec-9-enoyl ⇌ H+ + Glycerophosphoethanolamine + hexadecenoate  (cytosol)
   Genes: HI0645

89. Lysophospholipase L1 (2-acylglycerophosphoethanolamine, n-C14:1) (periplasm), EC 3.1.1.5
   H2O + 1-Acyl-sn-glycero-3-phosphoethanolamine tetradec-7-enoyl ⇌ H+ + Glycerophosphoethanolamine + tetradecenoate  (cytosol)
   Genes: HI0645

90. 1-tetradec-7-enoyl-sn-glycerol 3-phosphate O-acyltransferase (n-C14:1), EC 2.3.1.51
   H+ + Tetradecenoyl-ACP + 1-tetradec-7-enoyl-sn-glycerol 3-phosphate → ACP + 1,2-ditetradec-7-enoyl-sn-glycerol 3-phosphate  (cytosol)
   Genes: HI0734

91. diacylglycerol kinase (n-C14:1), EC 2.7.1.107
   ATP + 1,2-Diacyl-sn-glycerol ditetradec-7-enoyl ⇌ ADP + 1,2-ditetradec-7-enoyl-sn-glycerol 3-phosphate  (cytosol)
   Genes: HI0335

92. CDP-diacylglycerol synthetase (n-C14:1), EC 2.7.7.41
   CTP + 1,2-ditetradec-7-enoyl-sn-glycerol 3-phosphate ⇌ PPi + H+ + CDP-1,2-ditetradec-7-enoylglycerol  (cytosol)
   Genes: HI0919

93. Phosphatidylserine syntase (n-C14:1), EC 2.7.8.8
   L-Serine + CDP-1,2-ditetradec-7-enoylglycerol → CMP + 2 H+ + phosphatidylserine ditetradec-7-enoyl  (cytosol)
   Genes: HI0425

94. Phosphatidylserine decarboxylase (n-C14:1), EC 4.1.1.65
   2 H+ + phosphatidylserine ditetradec-7-enoyl ⇌ CO2 + phosphatidylethanolamine ditetradec-7-enoyl  (cytosol)
   Genes: HI0160

95. 1-octadecanoyl-sn-glycerol 3-phosphate O-acyltransferase (n-C18:0), EC 2.3.1.51
   2 H+ + Octadecanoyl-ACP + 1-octadecanoyl-sn-glycerol 3-phosphate → ACP + 1,2-dioctadecanoyl-sn-glycerol 3-phosphate  (cytosol)
   Genes: HI0734

96. CDP-diacylglycerol synthetase (n-C18:0), EC 2.7.7.41
   CTP + 1,2-dioctadecanoyl-sn-glycerol 3-phosphate ⇌ PPi + H+ + CDP-1,2-dioctadecanoylglycerol  (cytosol)
   Genes: HI0919

97. Phosphatidylserine syntase (n-C18:0), EC 2.7.8.8
   L-Serine + CDP-1,2-dioctadecanoylglycerol → CMP + 2 H+ + phosphatidylserine dioctadecanoyl  (cytosol)
   Genes: HI0425

98. Phosphatidylserine decarboxylase (n-C18:0), EC 4.1.1.65
   2 H+ + phosphatidylserine dioctadecanoyl ⇌ CO2 + phosphatidylethanolamine dioctadecanoyl  (cytosol)
   Genes: HI0160

99. diacylglycerol kinase (n-C18:0), EC 2.7.1.107
   ATP + 1,2-Diacyl-sn-glycerol dioctadecanoyl ⇌ ADP + 1,2-dioctadecanoyl-sn-glycerol 3-phosphate  (cytosol)
   Genes: HI0335

100. sn-Glycero-3-phosphocholine glycerophosphohydrolase, EC 3.1.4.2, 3.1.4.46
   H2O + Glycerophosphocholine → H+ + Glycerol-3-phosphate + Choline  (cytosol)
   Genes: HI0689
   KEGG R01030

101. Lysophospholipase L2 (2-acylglycerophosphoglycerol, n-C14:1), EC 3.1.1.5
   H2O + 2-Acyl-sn-glycero-3-phosphoglycerol tetradec-7-enoyl → H+ + Glycerophosphoglycerol + tetradecenoate  (cytosol)
   Genes: HI0645

102. Lysophospholipase L2 (2-acylglycerophosphoethanolamine, n-C14:1), EC 3.1.1.5
   H2O + 2-Acyl-sn-glycero-3-phosphoethanolamine tetradec-7-enoyl → H+ + Glycerophosphoethanolamine + tetradecenoate  (cytosol)
   Genes: HI0645

103. Lysophospholipase L1 (2-acylglycerophosphoethanolamine, n-C18:0) (periplasm), EC 3.1.1.5
   H2O + H+ + L-2-Lysophosphatidylethanolamine → Glycerophosphoethanolamine + ocdca  (cytosol)
   Genes: HI0645

104. Lysophospholipase L2 (2-acylglycerophosphotidate, n-C14:1), EC 3.1.1.5
   H2O + 2-tetradec-7-enoyl-sn-glycerol 3-phosphate → 2 H+ + Glycerol-3-phosphate + tetradecenoate  (cytosol)
   Genes: HI0645

Genes: HI0645, HI0734, HI0335, HI0919, HI0425, HI0689, HI0160, HI1306, HI0211, HI0605, HI0748, HI0266, HI0123, HI0684, HI0685